One subsystem of SRR9220600.asm1 (Gibbons-Lab/2021_microbiome_course_data), a genome-scale metabolic model of an organism or community that the file does not name: 212 reactions and 263 genes.
The model file names no subsystems; reactions are grouped by the subsystem or pathway that their identifiers have in BiGG, VMH, KEGG or MetaCyc, so a group may be only a fragment of its pathway.

1. S-Propane-1,2-diol facilitated transport
   (S)-Propane-1,2-diol [extracellular space] ⇌ (S)-Propane-1,2-diol [cytosol]
   Genes: k141_68_212

2. Lacaldehyde reductase (S-propane-1,2-diol forming), EC 1.1.1.77
   H+ + L-Lactaldehyde + NADH ⇌ (S)-Propane-1,2-diol + NAD+  (cytosol)
   Genes: k141_35_29 or k141_90_96

3. Propanediol dehydratase, EC 4.2.1.28
   (S)-Propane-1,2-diol → H2O + Propanal  (cytosol)
   Genes: (k141_68_215 and k141_68_216 and k141_68_217) or (k141_68_215 and k141_68_216 and k141_68_217 and k141_68_218 and k141_68_219)

4. Aldehyde dehydrogenase (propanal, NADP)
   H2O + NADP+ + Propanal → 2 H+ + NADPH + Propionate (n-C3:0)  (cytosol)
   Genes: k141_41_57 or k141_65_19 or k141_85_54

5. Acetate-CoA ligase (ADP-forming), EC 6.2.1.13
   ATP + CoA + Propionate (n-C3:0) → ADP + Phosphate + Propanoyl-CoA  (cytosol)
   Genes: k141_20_66 or k141_90_75

6. 2-methylcitrate synthase, EC 2.3.3.5
   H2O + Oxaloacetate + Propanoyl-CoA → 2-Methylcitrate + CoA + H+  (cytosol)
   Genes: k141_90_73

7. 2-methylcitrate dehydratase, EC 4.2.1.79
   2-Methylcitrate → Cis-2-Methylaconitate + H2O  (cytosol)
   Genes: k141_90_74

8. 2-methylisocitrate dehydratase, EC 4.2.1.99
   Cis-2-Methylaconitate + H2O ⇌ Methylisocitrate  (cytosol)
   Genes: k141_110_129 or k141_66_7 or k141_68_622

9. Methylisocitrate lyase, EC 4.1.3.30
   Methylisocitrate ⇌ Pyruvate + Succinate  (cytosol)
   Genes: k141_20_4 or k141_90_72

10. 2-dehydro-3-deoxy-D-arabinonate Aldolase
   2-dehydro-3-deoxy-D-arabinonate ⇌ Glycolaldehyde + Pyruvate  (cytosol)
   Genes: k141_85_123

11. 2-dehydro-3-deoxy-6-phosphogalactonate aldolase, EC 4.1.2.21, 4.1.2.55
   2-Dehydro-3-deoxy-D-galactonate 6-phosphate ⇌ Glyceraldehyde 3-phosphate + Pyruvate  (cytosol)
   Genes: k141_36_86

12. Glyceraldehyde-3-phosphate phosphatase
   Glyceraldehyde 3-phosphate + H2O → D-Glyceraldehyde + Phosphate  (cytosol)
   Genes: k141_59_62

13. Alcohol dehydrogenase (glycerol), EC 1.1.1.21, 1.1.1.72
   D-Glyceraldehyde + H+ + NADH ⇌ Glycerol + NAD+  (cytosol)
   Genes: k141_110_22 or k141_115_161 or k141_12_16 or k141_41_57 or k141_41_58 or k141_63_139 or k141_65_19 or k141_90_96

14. Glycerol dehydrogenase, EC 1.1.1.6
   Glycerol + NAD+ → Dihydroxyacetone + H+ + NADH  (cytosol)
   Genes: k141_105_13 or k141_131_34

15. Dihydroxyacetone phosphotransferase, EC 2.7.1.121
   Dihydroxyacetone + Phosphoenolpyruvate → Dihydroxyacetone phosphate + Pyruvate  (cytosol)
   Genes: (k141_29_18 and k141_29_19) or (k141_29_18 and k141_29_19 and k141_63_13) or (k141_29_18 and k141_29_19 and k141_29_20 and k141_63_12 and k141_63_13)

16. Alkaline phosphatase, EC 3.1.3.1, 3.1.3.2
   Dihydroxyacetone phosphate + H2O → Dihydroxyacetone + Phosphate  (cytosol)
   Genes: k141_4_78 or k141_90_115

17. L-fuculose 1-phosphate aldolase, EC 4.1.2.17
   L-Fuculose 1-phosphate ⇌ Dihydroxyacetone phosphate + L-Lactaldehyde  (cytosol)
   Genes: k141_127_51 or k141_35_30 or k141_4_33

18. Glycerol-3-phosphate dehydrogenase (NADP), EC 1.1.1.94
   Glycerol 3-phosphate + NADP+ ⇌ Dihydroxyacetone phosphate + H+ + NADPH  (cytosol)
   Genes: k141_36_3

19. Rhamnulose-1-phosphate aldolase, EC 4.1.2.19
   L-Rhamnulose 1-phosphate ⇌ Dihydroxyacetone phosphate + L-Lactaldehyde  (cytosol)
   Genes: k141_16_55 or k141_16_57

20. Tagatose-bisphosphate aldolase, EC 4.1.2.40
   D-Tagatose 1,6-biphosphate ⇌ Dihydroxyacetone phosphate + Glyceraldehyde 3-phosphate  (cytosol)
   Genes: k141_65_146 or (k141_65_139 and k141_65_146) or (k141_68_316 and k141_68_317)

21. Lactaldehyde dehydrogenase, EC 1.2.1.22
   H2O + L-Lactaldehyde + NAD+ → 2 H+ + L-Lactate + NADH  (cytosol)
   Genes: k141_110_154 or k141_110_210 or k141_110_236 or k141_41_57 or k141_63_42 or k141_90_49

22. Lacaldehyde reductase (S-propane-1,2-diol forming)
   H+ + L-Lactaldehyde + NADPH → (S)-Propane-1,2-diol + NADP+  (cytosol)
   Genes: k141_90_67

23. Glycerol kinase, EC 2.7.1.30
   ATP + Glycerol → ADP + Glycerol 3-phosphate + H+  (cytosol)
   Genes: k141_16_79 or k141_35_33

24. Glycerol-3-phosphatase, EC 3.1.3.2, 3.1.3.21
   Glycerol 3-phosphate + H2O → Glycerol + Phosphate  (cytosol)
   Genes: k141_131_99 or k141_68_500 or k141_88_247

25. 3-oxoacid CoA-transferase (Succinyl-CoA: 3-methylbutanoate)
   3-Methylbutanoic acid + Succinyl-CoA ⇌ Isovaleryl-CoA + Succinate  (cytosol)
   Genes: k141_35_157

26. 3-Methylbutanoyl-CoA:(acceptor) 2,3-oxidoreductase, EC 1.3.8.4, 1.3.8.7, 1.3.99.10
   FAD + Isovaleryl-CoA ⇌ 3-Methylbut-2-enoyl-CoA + FADH2  (cytosol)
   Genes: k141_66_81

27. Propanoyl-CoA: succinate CoA-transferase, EC 2.8.3.1
   Propanoyl-CoA + Succinate → Propionate (n-C3:0) + Succinyl-CoA  (cytosol)
   Genes: k141_35_157

28. Propionate kinase, EC 2.7.2.15
   ADP + Propanoyl phosphate ⇌ ATP + Propionate (n-C3:0)  (cytosol)
   Genes: k141_65_125 or k141_68_104 or k141_68_503

29. Methylmalonyl-CoA mutase
   Succinyl-CoA → (S)-Methylmalonyl-CoA  (cytosol)
   Genes: k141_35_154

30. Methylmalonyl-CoA decarboxylase, EC 4.1.1.41, 4.1.1.9
   H+ + (S)-Methylmalonyl-CoA → CO2 + Propanoyl-CoA  (cytosol)
   Genes: k141_35_156

31. Propanoyl-CoA:NADP+ 2-oxidoreductase, EC 1.3.1.-, 1.3.1.84
   NADP+ + Propanoyl-CoA ⇌ H+ + NADPH + Propenoyl-CoA  (cytosol)
   Genes: k141_115_161

32. Phosphate acetyltransferase, EC 2.3.1.222, 2.3.1.8
   Phosphate + Propanoyl-CoA → CoA + Propanoyl phosphate  (cytosol)
   Genes: k141_63_50 or k141_68_222 or k141_68_504

33. Methylmalonyl-CoA epimerase, EC 5.1.99.1
   (R)-Methylmalonyl-CoA ⇌ (S)-Methylmalonyl-CoA  (cytosol)
   Genes: k141_85_76

34. Methylmalonyl-CoA mutase, EC 5.4.99.2
   Succinyl-CoA → (R)-Methylmalonyl-CoA  (cytosol)
   Genes: k141_35_154

35. 1,3-propanediol dehydrogenase
   3-Hydroxypropanal + H+ + NADPH ⇌ 1,3-Propanediol + NADP+  (cytosol)
   Genes: k141_65_19

36. 2-dehydro-D-gluconate reductase (NADH)
   2-Dehydro-D-gluconate + H+ + NADH → D-Gluconate + NAD+  (cytosol)
   Genes: k141_41_18

37. 5-keto-D-gluconate 5-reductase
   D-Gluconate + NAD+ ⇌ 5-Dehydro-D-gluconate + H+ + NADH  (cytosol)
   Genes: k141_35_70

38. 5-dehydro-D-gluconate reductase, EC 1.1.1.69
   5-Dehydro-D-gluconate + H+ + NADPH → D-Gluconate + NADP+  (cytosol)
   Genes: k141_35_70

39. Gluconokinase, EC 2.7.1.12
   ATP + D-Gluconate → 6-Phospho-D-gluconate + ADP + H+  (cytosol)
   Genes: k141_24_84 or k141_35_2

40. Phosphogluconate phosphatase
   6-Phospho-D-gluconate + H2O → D-Gluconate + Phosphate  (cytosol)
   Genes: k141_36_107 or k141_4_78

41. L-idonate 5-dehydrogenase, EC 1.1.1.264, 1.1.1.366
   5-Dehydro-D-gluconate + H+ + NADH ⇌ L-Idonate + NAD+  (cytosol)

42. 2-dehydro-D-gluconate reductase (NADPH), EC 1.1.1.215
   2-Dehydro-D-gluconate + H+ + NADPH → D-Gluconate + NADP+  (cytosol)
   Genes: k141_41_18

43. 2hh24dd hydratase
   2-Hydroxyhepta-2-4-dienedioate + H2O → 2,4-Dihydroxyhept-2-enedioate  (cytosol)
   Genes: k141_39_29

44. 2,4-dihydroxyhept-2-ene-1,7-dioic acid aldolase, EC 4.1.2.52
   2,4-Dihydroxyhept-2-enedioate → Pyruvate + Succinic semialdehyde  (cytosol)
   Genes: k141_39_28

45. 3-hydroxycinnamate hydroxylase, EC 1.14.13.127
   3-hydroxycinnamic acid + H+ + NADH + O2 → 2,3-dihydroxicinnamic acid + H2O + NAD+  (cytosol)
   Genes: k141_90_87

46. 2,3-dihydroxycinnamate 1,2-dioxygenase, EC 1.13.11.16
   2,3-dihydroxicinnamic acid + O2 → H+ + 2-hydroxy-6-ketononatrienedioate  (cytosol)
   Genes: k141_90_88

47. 2-hydroxy-6-ketononotrienedioate hydrolase, EC 3.7.1.14
   H2O + 2-hydroxy-6-ketononatrienedioate → Fumarate + H+ + 2-Oxopent-4-enoate  (cytosol)
   Genes: k141_90_89

48. 2-oxopent-4-enoate hydratase, EC 4.2.1.80
   H2O + 2-Oxopent-4-enoate → 4-Hydroxy-2-oxopentanoate  (cytosol)
   Genes: k141_39_29 or k141_90_90

49. 4-hydroxy-2-oxopentanoate aldolase, EC 4.1.2.n4, 4.1.3.39
   4-Hydroxy-2-oxopentanoate → Acetaldehyde + Pyruvate  (cytosol)
   Genes: k141_90_92

50. Aldehyde dehydrogenase (acetaldehyde, NAD), EC 1.2.1.3, 1.2.1.5
   Acetaldehyde + H2O + NAD+ → Acetate + 2 H+ + NADH  (cytosol)
   Genes: k141_110_154 or k141_110_210 or k141_41_57 or k141_4_106 or k141_59_42 or k141_63_42 or k141_90_49

51. Aldehyde dehydrogenase (acetaldehyde, NADP), EC 1.2.1.-, 1.2.1.4, 1.2.1.5
   Acetaldehyde + H2O + NADP+ → Acetate + 2 H+ + NADPH  (cytosol)
   Genes: k141_110_210 or k141_41_57 or k141_59_42 or k141_63_42 or k141_65_13 or k141_65_19 or k141_85_54 or k141_90_49 or k141_92_28

52. 3-(3-hydroxy-phenyl)propionate hydroxylase, EC 1.14.13.127
   3-(3-hydroxy-phenyl)propionate + H+ + NADH + O2 → 3-(2,3-Dihydroxyphenyl)propanoate + H2O + NAD+  (cytosol)
   Genes: k141_90_87

53. 2,3-dihydroxypheylpropionate 1,2-dioxygenase, EC 1.13.11.16
   3-(2,3-Dihydroxyphenyl)propanoate + O2 → H+ + 2-Hydroxy-6-oxonona-2,4-diene-1,9-dioate  (cytosol)
   Genes: k141_90_88

54. 2-hydroxy-6-ketonona-2,4-dienedioic acid hydrolase, EC 3.7.1.14
   H2O + 2-Hydroxy-6-oxonona-2,4-diene-1,9-dioate → H+ + 2-Oxopent-4-enoate + Succinate  (cytosol)
   Genes: k141_90_89

55. Alpha-amylase
   1,4-alpha-D-glucan → Maltohexaose  (cytosol)
   Genes: k141_68_130

56. Amylomaltase (maltohexaose), EC 2.4.1.25
   Maltose + Maltohexaose → D-Glucose + Maltoheptaose  (cytosol)
   Genes: k141_24_106

57. Xylose isomerase, EC 5.3.1.5
   D-Glucose ⇌ D-Fructose  (cytosol)
   Genes: k141_41_30

58. Hexokinase (D-fructose:ATP), EC 2.7.1.1, 2.7.1.4
   ATP + D-Fructose → ADP + D-Fructose 6-phosphate + H+  (cytosol)
   Genes: k141_60_10 or k141_68_381 or k141_68_566 or k141_90_126

59. D-fructose 6-phosphate phosphatase
   D-Fructose 6-phosphate + H2O → D-Fructose + Phosphate  (cytosol)
   Genes: k141_115_23 or k141_36_90 or k141_4_78 or k141_68_500 or k141_88_247

60. Mannitol-1-phosphate 5-dehydrogenase, EC 1.1.1.17
   D-Mannitol 1-phosphate + NAD+ ⇌ D-Fructose 6-phosphate + H+ + NADH  (cytosol)
   Genes: k141_111_9

61. Mannose-6-phosphate isomerase, EC 5.3.1.8
   D-Mannose 6-phosphate ⇌ D-Fructose 6-phosphate  (cytosol)
   Genes: k141_59_177 or k141_68_274

62. Sorbitol-6-phosphate dehydrogenase, EC 1.1.1.140
   NAD+ + D-Sorbitol 6-phosphate ⇌ D-Fructose 6-phosphate + H+ + NADH  (cytosol)
   Genes: k141_4_67

63. Maltodextrin glucosidase (maltoheptaose), EC 3.2.1.20
   H2O + Maltoheptaose → D-Glucose + Maltohexaose  (cytosol)
   Genes: k141_85_31 or k141_90_134

64. Maltodextrin glucosidase (maltohexaose), EC 3.2.1.20
   H2O + Maltohexaose → D-Glucose + Maltopentaose  (cytosol)
   Genes: k141_85_31 or k141_90_134

65. Amylomaltase (maltopentaose), EC 2.4.1.25
   Maltose + Maltopentaose → D-Glucose + Maltohexaose  (cytosol)
   Genes: k141_24_106

66. Maltodextrin phosphorylase (maltohexaose), EC 2.4.1.1
   Maltohexaose + Phosphate ⇌ D-Glucose 1-phosphate + Maltopentaose  (cytosol)
   Genes: k141_24_105

67. Maltodextrin phosphorylase (maltopentaose), EC 2.4.1.1
   Maltopentaose + Phosphate ⇌ D-Glucose 1-phosphate + Maltotetraose  (cytosol)
   Genes: k141_24_105

68. Maltodextrin phosphorylase (maltoheptaose), EC 2.4.1.1
   Maltoheptaose + Phosphate ⇌ D-Glucose 1-phosphate + Maltohexaose  (cytosol)
   Genes: k141_24_105

69. Phosphoglucomutase, EC 5.4.2.2, 5.4.2.5, 5.4.2.8
   D-Glucose 1-phosphate ⇌ D-Glucose 6-phosphate  (cytosol)
   Genes: k141_110_171 or k141_115_91 or k141_131_113 or k141_36_107 or k141_36_7 or k141_4_78 or k141_68_273

70. Fructoselysine phosphate deglycase
   Fructoselysine Phosphate + H2O ⇌ D-Glucose 6-phosphate + L-Lysine  (cytosol)
   Genes: k141_24_152

71. Alpha,alpha-trehalose-phosphate synthase (UDP-forming), EC 2.4.1.15
   D-Glucose 6-phosphate + UDPglucose → H+ + Alpha,alpha'-Trehalose 6-phosphate + UDP  (cytosol)
   Genes: k141_68_103

72. Trehalose-6-phosphate hydrolase, EC 3.2.1.122, 3.2.1.93
   H2O + Alpha,alpha'-Trehalose 6-phosphate → D-Glucose 6-phosphate + D-Glucose  (cytosol)
   Genes: k141_85_31

73. Trehalose-phosphatase, EC 3.1.3.12
   H2O + Alpha,alpha'-Trehalose 6-phosphate → Phosphate + Trehalose  (cytosol)
   Genes: k141_110_170 or k141_65_125 or k141_68_103 or k141_68_104

74. Maltose trehalose isomerase, EC 5.4.99.16
   Trehalose ⇌ Maltose  (cytosol)
   Genes: k141_41_36 or k141_85_31

75. Amylomaltase (maltotriose), EC 2.4.1.25
   Maltose + Maltotriose → D-Glucose + Maltotetraose  (cytosol)
   Genes: k141_24_106

76. Amylomaltase (maltotetraose), EC 2.4.1.25
   Maltose + Maltotetraose → D-Glucose + Maltopentaose  (cytosol)
   Genes: k141_24_106

77. Maltodextrin glucosidase (maltopentaose), EC 3.2.1.20, 3.2.1.74
   H2O + Maltopentaose → D-Glucose + Maltotetraose  (cytosol)
   Genes: k141_85_31 or k141_90_134

78. Maltodextrin glucosidase (maltotetraose)
   H2O + Maltotetraose → D-Glucose + Maltotriose  (cytosol)
   Genes: k141_85_31 or k141_90_134

79. Maltodextrin glucosidase (maltotriose), EC 3.2.1.20
   H2O + Maltotriose → D-Glucose + Maltose  (cytosol)
   Genes: k141_85_31 or k141_90_134

80. Alpha,alpha-trehalase, EC 3.2.1.28
   H2O + Trehalose → 2 D-Glucose  (cytosol)
   Genes: k141_29_21 or k141_60_3

81. TREP
   Phosphate + Trehalose → D-Glucose 1-phosphate + D-Glucose  (cytosol)
   Genes: k141_110_170

82. UDPglucose--hexose-1-phosphate uridylyltransferase, EC 2.7.7.12
   Alpha-D-Galactose 1-phosphate + UDPglucose ⇌ D-Glucose 1-phosphate + UDPgalactose  (cytosol)
   Genes: k141_68_609

83. UDPglucose 4-epimerase, EC 5.1.3.2
   UDPglucose ⇌ UDPgalactose  (cytosol)
   Genes: k141_36_13 or k141_42_2 or k141_68_266 or k141_68_610

84. Alpha-amylase (periplasm)
   1,4-alpha-D-glucan → Maltohexaose  (periplasm)
   Genes: k141_41_36

85. Arbutin 6-phosphate glucohydrolase, EC 3.2.1.86
   Arbutin 6-phosphate + H2O → D-Glucose 6-phosphate + Hydroquinone  (cytosol)
   Genes: k141_35_139 or k141_36_113 or k141_4_56 or k141_59_290 or k141_59_54 or (k141_35_139 and k141_59_54)

86. N-acetylmuramate 6-phosphate hydrolase, EC 4.2.1.126
   N-acetylmuramate 6-phosphate + H2O → N-Acetyl-D-glucosamine 6-phosphate + D-Lactate  (cytosol)
   Genes: k141_63_24

87. N-acetylglucosamine-6-phosphate deacetylase, EC 3.5.1.25
   N-Acetyl-D-glucosamine 6-phosphate + H2O → Acetate + D-Glucosamine 6-phosphate  (cytosol)
   Genes: k141_131_101 or k141_65_144

88. Glucosamine-6-phosphate deaminase, EC 3.5.99.6
   D-Glucosamine 6-phosphate + H2O → D-Fructose 6-phosphate + Ammonium  (cytosol)
   Genes: k141_131_102 or k141_65_150

89. N-acetylmannosamine 6-phosphate epimerase, EC 5.1.3.9
   N-Acetyl-D-mannosamine 6-phosphate ⇌ N-Acetyl-D-glucosamine 6-phosphate  (cytosol)
   Genes: k141_115_132

90. N-Acetylneuraminate lyase, EC 4.1.3.3
   N-Acetylneuraminate → N-Acetyl-D-mannosamine + Pyruvate  (cytosol)
   Genes: k141_115_134

91. N-acetyl-D-mannosamine kinase, EC 2.7.1.60
   N-Acetyl-D-mannosamine + ATP → N-Acetyl-D-mannosamine 6-phosphate + ADP + H+  (cytosol)
   Genes: k141_115_131

92. Adenosine hydrolase, EC 3.2.2.1, 3.2.2.7, 3.2.2.8
   Adenosine + H2O → Adenine + D-Ribose  (cytosol)
   Genes: k141_131_85 or k141_66_90

93. Ribokinase, EC 2.7.1.15
   ATP + D-Ribose → ADP + H+ + Alpha-D-Ribose 5-phosphate  (cytosol)
   Genes: k141_16_30 or k141_36_148 or k141_65_38 or k141_85_91

94. Phosphopentomutase, EC 5.4.2.2, 5.4.2.7
   Alpha-D-Ribose 1-phosphate ⇌ Alpha-D-Ribose 5-phosphate  (cytosol)
   Genes: k141_115_91 or k141_24_144 or k141_39_62 or k141_68_273

95. Ribose 5-phosphate phosphatase
   H2O + Alpha-D-Ribose 5-phosphate → Phosphate + D-Ribose  (cytosol)
   Genes: k141_131_99 or k141_36_90 or k141_4_78 or k141_68_500 or k141_88_247

96. Alcohol dehydrogenase (butanol), EC 1.1.1.-
   Butanol + NAD+ ⇌ Butanal + H+ + NADH  (cytosol)
   Genes: k141_110_22 or k141_41_58

97. Aldehyde dehydrogenase (butanal, NAD)
   Butanal + H2O + NAD+ → Butyrate (n-C4:0) + 2 H+ + NADH  (cytosol)
   Genes: k141_110_210

98. Aldehyde dehydrogenase (phenylacetaldehyde, NAD), EC 1.2.1.39, 1.2.1.5
   H2O + NAD+ + Phenylacetaldehyde ⇌ 2 H+ + NADH + Phenylacetic acid  (cytosol)
   Genes: k141_110_154 or k141_110_210 or k141_39_32 or k141_41_57 or k141_63_42 or k141_90_49

99. Phenylacetate-CoA ligase, EC 6.2.1.30
   ATP + CoA + Phenylacetic acid → AMP + Phenylacetyl-CoA + Diphosphate  (cytosol)
   Genes: k141_110_223

100. Ring 1,2-phenylacetyl-CoA epoxidase (NADPH)
   H+ + NADPH + O2 + Phenylacetyl-CoA → H2O + NADP+ + Ring 1,2-epoxyphenylacetyl-CoA  (cytosol)
   Genes: k141_110_213 and k141_110_214 and k141_110_215 and k141_110_216 and k141_110_217

101. Ring 1,2-epoxyphenylacetyl-CoA isomerase (oxepin-CoA forming)
   Ring 1,2-epoxyphenylacetyl-CoA ⇌ 2-oxepin-2(3H)-ylideneacetyl-CoA  (cytosol)
   Genes: k141_110_219

102. Oxepin-CoA hydrolase/ 3-oxo-5,6-dehydrosuberyl-CoA semialdehyde dehydrogenase (NADP+)
   2-oxepin-2(3H)-ylideneacetyl-CoA + 2 H2O + NADP+ → 3-oxo-5,6-dehydrosuberyl-CoA + 2 H+ + NADPH  (cytosol)
   Genes: k141_110_212

103. 3-oxo-5,6-dehydrosuberyl-CoA thiolase, EC 2.3.1.223
   3-oxo-5,6-dehydrosuberyl-CoA + CoA → 2,3-dehydroadipyl-CoA + Acetyl-CoA  (cytosol)
   Genes: k141_110_219 and k141_110_222

104. 2,3-dehydroadipyl-CoA hydratase, EC 4.2.1.17
   2,3-dehydroadipyl-CoA + H2O ⇌ (3S)-3-Hydroxyadipyl-CoA  (cytosol)
   Genes: k141_110_218 or k141_115_5 or k141_68_547

105. 3-hydroxyadipyl-CoA dehydrogenase (NAD+), EC 1.1.1.157, 1.1.1.35
   (3S)-3-Hydroxyadipyl-CoA + NAD+ ⇌ H+ + NADH + 3-Oxoadipyl-CoA  (cytosol)
   Genes: k141_110_220

106. Acetyl-CoA:acetoacetyl-CoA transferase, EC 2.8.3.8, 2.8.3.9
   Acetoacetate + Acetyl-CoA → Acetoacetyl-CoA + Acetate  (cytosol)
   Genes: k141_59_95

107. Phenylacetyl-CoA thioesterase
   H2O + Phenylacetyl-CoA → CoA + H+ + Phenylacetic acid  (cytosol)
   Genes: k141_110_221

108. Allantoate amidohydrolase, EC 3.5.3.9
   Allantoate + 2 H2O + 2 H+ → CO2 + 2 Ammonium + (-)-Ureidoglycolate  (cytosol)
   Genes: k141_92_43 or k141_92_44

109. Altronate hydrolase, EC 4.2.1.7
   D-Altronate → 2-Dehydro-3-deoxy-D-gluconate + H2O  (cytosol)
   Genes: k141_65_99

110. 2-dehydro-3-deoxygluconokinase, EC 2.7.1.178, 2.7.1.45
   2-Dehydro-3-deoxy-D-gluconate + ATP → 2-Dehydro-3-deoxy-D-gluconate 6-phosphate + ADP + H+  (cytosol)
   Genes: k141_36_148 or k141_60_10 or k141_68_321

111. L-fucose isomerase, EC 5.3.1.3
   D Arabinose ⇌ D-Ribulose  (cytosol)
   Genes: k141_35_32

112. L-arabinose isomerase, EC 5.3.1.4, 5.3.1.5
   L-Arabinose ⇌ L-Ribulose  (cytosol)
   Genes: k141_66_60

113. L-ribulokinase (L-ribulose), EC 2.7.1.16
   ATP + L-Ribulose → ADP + H+ + L-Ribulose 5-phosphate  (cytosol)
   Genes: k141_59_314 or k141_66_59

114. L-ribulose-phosphate 4-epimerase, EC 5.1.3.4
   L-Ribulose 5-phosphate ⇌ D-Xylulose 5-phosphate  (cytosol)
   Genes: k141_127_51 or k141_24_138 or k141_41_48 or k141_66_61

115. L-ascorbate 6-phosphate lactonase, EC 3.1.1.-
   L-ascorbate-6-phosphate + H2O → 3-keto-L-gulonate-6-phosphate + H+  (cytosol)
   Genes: k141_127_45

116. 3-keto-L-gulonate 6-phosphate decarboxylase, EC 4.1.1.85
   3-keto-L-gulonate-6-phosphate + H+ → CO2 + L-Xylulose 5-phosphate  (cytosol)
   Genes: k141_127_49 or k141_41_46

117. L-xylulose 5-phosphate 3-epimerase, EC 5.-.-.-, 5.1.3.22
   L-Xylulose 5-phosphate → L-Ribulose 5-phosphate  (cytosol)
   Genes: k141_127_50 or k141_41_47

118. 6-phospho-beta-glucosidase
   6-Phospho-beta-D-glucosyl-(1,4)-D-glucose + H2O → D-Glucose 6-phosphate + D-Glucose  (cytosol)
   Genes: k141_35_139 or k141_36_113 or k141_4_56 or k141_59_290 or k141_59_54

119. 3,5-cyclic-nucleotide phosphodiesterase
   Cyclic diguanosine monophosphate + H2O → 5-Phosphoguanylyl(3->5)guanosine + H+  (cytosol)
   Genes: k141_110_139 or k141_12_5 or k141_60_13 or k141_60_9 or k141_63_96 or k141_68_304 or k141_68_38 or k141_90_130 or k141_90_53

120. Cinnamate dioxygenase, EC 1.14.12.19
   Trans-Cinnamate + H+ + NADH + O2 → Cis-3-(3-carboxyethenyl)-3,5-cyclohexadiene-1,2-diol + NAD+  (cytosol)
   Genes: k141_63_132 and k141_63_133 and k141_63_134 and k141_63_136

121. 2,3-dihydroxycinnamate dehydrogenase, EC 1.3.1.87
   Cis-3-(3-carboxyethenyl)-3,5-cyclohexadiene-1,2-diol + NAD+ → 2,3-dihydroxicinnamic acid + H+ + NADH  (cytosol)
   Genes: k141_63_135

122. Cytidine hydrolase, EC 3.2.2.3, 3.2.2.8
   Cytidine + H2O → Cytosine + D-Ribose  (cytosol)
   Genes: k141_131_85 or k141_66_90 or k141_68_383

123. 2,3-diaminopropionate amonnia lyase, EC 4.3.1.15
   2,3-diaminopropionate + H2O + H+ → 2 Ammonium + Pyruvate  (cytosol)
   Genes: k141_35_109

124. Diacetylchitobiose-6-phosphate hydrolase
   Diacetylchitobiose-6-phosphate + H2O → N-Acetyl-D-glucosamine 6-phosphate + N-Acetyl-D-glucosamine  (cytosol)
   Genes: k141_59_54

125. 2,5-diketo-D-gluconate reductase
   2,5-diketo-D-gluconate + H+ + NADPH → 2-Dehydro-L-gulonate + NADP+  (cytosol)
   Genes: k141_65_20 or k141_76_2

126. 2-Dehydro-L-gulonate reductase to gluconate (NADH)
   2-Dehydro-L-gulonate + H+ + NADH → D-Gluconate + NAD+  (cytosol)
   Genes: k141_41_18

127. 2-Dehydro-L-gulonate reductase to gluconate (NADPH)
   2-Dehydro-L-gulonate + H+ + NADPH → D-Gluconate + NADP+  (cytosol)
   Genes: k141_41_18

128. 2-dehydro-L-gulonate reductase (NADH)
   2-Dehydro-L-gulonate + H+ + NADH → L-Idonate + NAD+  (cytosol)
   Genes: k141_41_18

129. 2-dehydro-L-gulonate reductase (NADPH)
   2-Dehydro-L-gulonate + H+ + NADPH → L-Idonate + NADP+  (cytosol)
   Genes: k141_41_18

130. 2,5-diketo-D-gluconate reductase (NADH)
   2,5-diketo-D-gluconate + H+ + NADH → 5-Dehydro-D-gluconate + NAD+  (cytosol)
   Genes: k141_41_18

131. 2,5-diketo-D-gluconate reductase (NADPH), EC 1.1.1.215
   2,5-diketo-D-gluconate + H+ + NADPH → 5-Dehydro-D-gluconate + NADP+  (cytosol)
   Genes: k141_41_18

132. Deoxyribokinase, EC 2.7.1.15
   ATP + Deoxyribose → 2-Deoxy-D-ribose 5-phosphate + ADP + H+  (cytosol)
   Genes: k141_36_148 or k141_65_38 or k141_85_91

133. Deoxyribose-phosphate aldolase, EC 4.1.2.4
   2-Deoxy-D-ribose 5-phosphate → Acetaldehyde + Glyceraldehyde 3-phosphate  (cytosol)
   Genes: k141_39_60

134. Phosphopentomutase 2 (deoxyribose), EC 5.4.2.7
   2-Deoxy-D-ribose 1-phosphate ⇌ 2-Deoxy-D-ribose 5-phosphate  (cytosol)
   Genes: k141_39_62

135. D(-)-tartrate dehydratase, EC 4.2.1.81
   D-tartrate → H2O + Oxaloacetate  (cytosol)
   Genes: k141_20_115 or k141_4_1 or k141_59_178

136. D-xylonate dehydratase
   D-Xylonate ⇌ 2-dehydro-3-deoxy-D-arabinonate + H2O  (cytosol)
   Genes: k141_85_122

137. D-fructose 1-phosphate phosphatase
   D-Fructose 1-phosphate + H2O → D-Fructose + Phosphate  (cytosol)
   Genes: k141_36_90 or k141_4_78 or k141_68_500 or k141_88_247

138. L-fucose isomerase, EC 5.3.1.3
   L-Fucose ⇌ L-fuculose  (cytosol)
   Genes: k141_35_32

139. L-fuculokinase, EC 2.7.1.51
   ATP + L-fuculose → ADP + L-Fuculose 1-phosphate + H+  (cytosol)
   Genes: k141_35_33

140. Beta-fructofuranosidase, EC 3.2.1.26
   H2O + Sucrose 6-phosphate → D-Fructose + D-Glucose 6-phosphate  (cytosol)
   Genes: k141_68_567

141. Fructose-1-phosphate kinase, EC 2.7.1.56
   ATP + D-Fructose 1-phosphate → ADP + D-Fructose 1,6-bisphosphate + H+  (cytosol)
   Genes: k141_24_150 or k141_68_389

142. Fructoselysine 3-epimerase
   Psicoselysine ⇌ Fructoselysine  (cytosol)
   Genes: k141_24_151

143. Fructoselysine Kinase
   ATP + Fructoselysine → ADP + Fructoselysine Phosphate + H+  (cytosol)
   Genes: k141_24_150

144. Glycerol-2-phosphate phosphatase, EC 3.1.3.19
   Glycerol 2-phosphate + H2O → Glycerol + Phosphate  (cytosol)
   Genes: k141_63_127

145. Glycerol 2-phosphate phosphatase (periplasmic), EC 3.1.3.19
   Glycerol 2-phosphate + H2O → Glycerol + Phosphate  (periplasm)
   Genes: k141_20_52 or k141_90_115

146. Galactarate dehydratase, EC 4.2.1.42
   D-Galactarate → 5-Dehydro-4-deoxy-D-glucarate + H2O  (cytosol)
   Genes: k141_105_28 or k141_65_135

147. 5-dehydro-4-deoxyglucarate aldolase, EC 4.1.2.20
   5-Dehydro-4-deoxy-D-glucarate → 2-Hydroxy-3-oxopropanoate + Pyruvate  (cytosol)
   Genes: k141_65_133

148. Hydroxypyruvate isomerase, EC 5.3.1.22
   Hydroxypyruvate ⇌ 2-Hydroxy-3-oxopropanoate  (cytosol)
   Genes: k141_4_32 or k141_92_37

149. Tartronate semialdehyde reductase, EC 1.1.1.60
   2-Hydroxy-3-oxopropanoate + H+ + NADH ⇌ (R)-Glycerate + NAD+  (cytosol)
   Genes: k141_65_132 or k141_92_38

150. L-galactonate oxidoreductase, EC 1.1.1.
   L-Galactonate + NAD+ → H+ + NADH + D-Tagaturonate  (cytosol)
   Genes: k141_39_38

151. Glucuronate isomerase (D-galacturonate), EC 5.3.1.12
   D-Galacturonate ⇌ D-Tagaturonate  (cytosol)
   Genes: k141_65_100

152. Tagaturonate reductase, EC 1.1.1.58
   D-Altronate + NAD+ ⇌ H+ + NADH + D-Tagaturonate  (cytosol)
   Genes: k141_59_304

153. Galactonate dehydratase, EC 4.2.1.140, 4.2.1.6
   D-Galactonate → 2-Dehydro-3-deoxy-D-galactonate + H2O  (cytosol)
   Genes: k141_36_85

154. 2-dehydro-3-deoxygalactonokinase, EC 2.7.1.178, 2.7.1.58
   2-Dehydro-3-deoxy-D-galactonate + ATP → 2-Dehydro-3-deoxy-D-galactonate 6-phosphate + ADP + H+  (cytosol)
   Genes: k141_36_87

155. Aldose-1-epimerase, EC 5.1.3.3
   Beta D-Galactose → D-Galactose  (periplasm)
   Genes: k141_68_607

156. A-galactosidase (melibiose), EC 3.2.1.22
   H2O + Melibiose → D-Galactose + D-Glucose  (cytosol)
   Genes: k141_20_112 or k141_90_134

157. Galactokinase, EC 2.7.1.6
   ATP + D-Galactose ⇌ ADP + Alpha-D-Galactose 1-phosphate + H+  (cytosol)
   Genes: k141_68_270 or k141_68_608

158. Glucarate dehydratase, EC 4.2.1.40
   D-Glucarate → 5-Dehydro-4-deoxy-D-glucarate + H2O  (cytosol)
   Genes: k141_35_17 or k141_35_18

159. Galactitol-1-phosphate dehydrogenase, EC 1.1.1.251
   Galactitol 1-phosphate + NAD+ ⇌ H+ + NADH + D-Tagatose 6-phosphate  (cytosol)
   Genes: k141_20_47 or k141_36_11 or k141_59_210 or k141_68_312

160. Phosphofructokinase, EC 2.7.1.11, 2.7.1.144, 2.7.1.56
   ATP + D-Tagatose 6-phosphate → ADP + H+ + D-Tagatose 1,6-biphosphate  (cytosol)
   Genes: k141_16_69 or k141_24_150 or k141_59_66 or k141_68_316

161. Glycolate oxidase
   Glycolate + Ubiquinone-8 → Glyoxylate + Ubiquinol-8  (cytosol)
   Genes: k141_30_18 or (k141_30_18 and k141_30_19 and k141_30_20)

162. Glycolate oxidase
   Glycolate + Menaquinone 8 → Glyoxylate + Menaquinol 8  (cytosol)
   Genes: k141_30_18 or (k141_30_18 and k141_30_19 and k141_30_20)

163. Glycolate oxidase
   2-Demethylmenaquinone 8 + Glycolate → 2-Demethylmenaquinol 8 + Glyoxylate  (cytosol)
   Genes: k141_30_18 or (k141_30_18 and k141_30_19 and k141_30_20)

164. 3-phosphohydroxypyruvate phosphatase
   3-Phosphohydroxypyruvate + H2O → Hydroxypyruvate + Phosphate  (cytosol)
   Genes: k141_68_19

165. Hydroxypyruvate reductase (NADH), EC 1.1.1.26, 1.1.1.29, 1.1.1.81
   H+ + Hydroxypyruvate + NADH → (R)-Glycerate + NAD+  (cytosol)
   Genes: k141_110_205 or k141_29_159 or k141_35_150 or k141_41_18

166. Hydroxypyruvate reductase (NADPH), EC 1.1.1.79, 1.1.1.81
   H+ + Hydroxypyruvate + NADPH → (R)-Glycerate + NADP+  (cytosol)
   Genes: k141_29_159 or k141_35_150 or k141_41_18

167. Myo-Inositol:oxygen oxidoreductase, EC 1.13.99.1
   Myo-Inositol + O2 ⇌ D-Glucuronate + H2O + H+  (cytosol)
   Genes: k141_24_34

168. Glucuronate isomerase (D-glucuronate), EC 5.3.1.12
   D-Glucuronate ⇌ D-Fructuronate  (cytosol)
   Genes: k141_65_100

169. Mannonate oxidoreductase, EC 1.1.1.57
   D-Mannonate + NAD+ ⇌ D-Fructuronate + H+ + NADH  (cytosol)
   Genes: k141_112_15 or k141_59_274

170. B-galactosidase, EC 3.2.1.108, 3.2.1.23
   H2O + Lactose → D-Galactose + D-Glucose  (cytosol)
   Genes: k141_65_85 or k141_68_354 or k141_90_84

171. B-galactosidase, EC 3.2.1.108, 3.2.1.23
   H2O + Lactose → D-Galactose + D-Glucose  (periplasm)
   Genes: k141_68_354

172. Lyxose isomerase, EC 5.3.1.-
   L-Lyxose → L-Xylulose  (cytosol)
   Genes: k141_16_56

173. L-xylulokinase, EC 2.7.1.53
   ATP + L-Xylulose → ADP + H+ + L-Xylulose 5-phosphate  (cytosol)
   Genes: k141_41_45 or k141_66_59

174. Malate decarboxylating oxidoreductase (decarboxylating), EC 1.1.1.83
   D-Malate + NAD+ → CO2 + NADH + Pyruvate  (cytosol)
   Genes: k141_68_6

175. 2-O-alpha-mannosyl-6-phosphate-D-glycerate hydrolase, EC 3.2.1.170
   H2O + 2(alpha-D-Mannosyl-6-phosphate)-D-glycerate → (R)-Glycerate + D-Mannose 6-phosphate  (cytosol)
   Genes: k141_33_12

176. Mannose 6-phosphate phosphatase
   H2O + D-Mannose 6-phosphate → D-Mannose + Phosphate  (cytosol)
   Genes: k141_115_23 or k141_36_90 or k141_59_62 or k141_88_247

177. Hexokinase (D-mannose:ATP), EC 2.7.1.1, 2.7.1.7
   ATP + D-Mannose → ADP + H+ + D-Mannose 6-phosphate  (cytosol)
   Genes: k141_29_76 or k141_90_126

178. Phosphomannomutase, EC 5.4.2.8
   D-Mannose 1-phosphate ⇌ D-Mannose 6-phosphate  (cytosol)
   Genes: k141_115_91 or k141_68_273

179. 1-O-Methyl-Beta-D-glucuronidase
   H2O + 1-O-methyl-Beta-D-glucuronate → D-Glucuronate + Methanol  (cytosol)
   Genes: k141_59_172

180. Alcohol dehydrogenase (methanol), EC 1.1.1.244
   Methanol + NAD+ ⇌ Formaldehyde + H+ + NADH  (cytosol)
   Genes: k141_41_58 or k141_59_56 or k141_90_96

181. D-mannonate hydrolyase, EC 4.2.1.8
   D-Mannonate → 2-Dehydro-3-deoxy-D-gluconate + H2O  (cytosol)
   Genes: k141_112_14

182. 2-Oxobutanoate formate lyase, EC 2.3.1.54
   2-Oxobutanoate + CoA → Formate + Propanoyl-CoA  (cytosol)
   Genes: k141_105_18 or k141_63_173 or k141_88_121 or (k141_105_18 and k141_88_245) or (k141_65_124 and k141_88_122) or (k141_88_121 and k141_88_122) or (k141_63_173 and k141_88_121 and k141_88_122)

183. Formyl-CoA Transferase, EC 2.8.3.16
   Formyl-CoA(4-) + Oxalate ⇌ Formate + Oxalyl-CoA  (cytosol)
   Genes: k141_68_578

184. Oxalyl-CoA decarboxylase, EC 4.1.1.8
   H+ + Oxalyl-CoA → CO2 + Formyl-CoA(4-)  (cytosol)
   Genes: k141_68_577

185. Phytase (periplasm)
   6 H2O + Myo-Inositol hexakisphosphate → Myo-Inositol + 6 Phosphate  (periplasm)
   Genes: k141_88_44

186. Propane-1,2-diol:NADP+ 1-oxidoreductase, EC 1.1.1
   H+ + D-Lactaldehyde + NADPH → (R)-Propane-1,2-diol + NADP+  (cytosol)
   Genes: k141_65_20 or k141_90_67

187. Phenylpropanoate Dioxygenase, EC 1.14.12.19
   H+ + NADH + O2 + Phenylpropanoate → Cis-3-(3-carboxyethyl)-3,5-cyclohexadiene-1,2-diol + NAD+  (cytosol)
   Genes: k141_63_132 and k141_63_133 and k141_63_134 and k141_63_136

188. 2,3-dihydroxyphenylpropionate dehydrogenase, EC 1.3.1.87
   Cis-3-(3-carboxyethyl)-3,5-cyclohexadiene-1,2-diol + NAD+ → 3-(2,3-Dihydroxyphenyl)propanoate + H+ + NADH  (cytosol)
   Genes: k141_63_135

189. Ribose 5-phosphate phosphatase
   H2O + Alpha-D-Ribose 5-phosphate → Phosphate + D-Ribose  (periplasm)
   Genes: k141_20_52 or k141_90_115

190. L-rhamnose isomerase, EC 5.3.1.14
   L-Rhamnose ⇌ L-Rhamnulose  (cytosol)
   Genes: k141_16_56

191. Rhamnulokinase, EC 2.7.1.5
   ATP + L-Rhamnulose → ADP + H+ + L-Rhamnulose 1-phosphate  (cytosol)
   Genes: k141_16_57

192. Ribulose-5-Phosphate Phosphatase
   H2O + D-Ribulose 5-phosphate → Phosphate + D-Ribulose  (cytosol)
   Genes: k141_68_500

193. Sucrose hydrolyzing enzyme, EC 2.4.1.10, 2.4.1.4, 2.4.1.9, 3.2.1.10, 3.2.1.20, 3.2.1.26, 3.2.1.48
   H2O + Sucrose → D-Fructose + D-Glucose  (cytosol)
   Genes: k141_68_567 or k141_85_31

194. D Tagatose 1 phosphate kinase
   ATP + D-Tagatose-1-phosphate → ADP + 3 H+ + D-Tagatose 1,6-biphosphate  (cytosol)
   Genes: k141_59_66

195. L(+)-tartrate dehydratase, EC 4.2.1.32
   L-tartrate → H2O + Oxaloacetate  (cytosol)
   Genes: k141_65_71 and k141_65_72

196. Taurine dioxygenase, EC 1.14.11.17
   2-Oxoglutarate + O2 + Taurine → Aminoacetaldehyde + CO2 + H+ + Sulfite + Succinate  (cytosol)
   Genes: k141_90_104

197. Alpha,alpha-trehalase (periplasm), EC 3.2.1.28
   H2O + Trehalose → 2 D-Glucose  (periplasm)
   Genes: k141_29_21

198. UDP-N-acetyl-D-galactosamine pyrophosphohydrolase (periplasm), EC 3.6.1.45
   H2O + UDP-N-acetyl-D-galactosamine → N-Acetyl-D-galactosamine 1-phosphate + 2 H+ + UMP  (periplasm)
   Genes: k141_92_15

199. N-acetyl-D-galactosamine 1-phosphatase (periplasm), EC 3.1.3.10
   N-Acetyl-D-galactosamine 1-phosphate + H2O → N-Acetyl-D-galactosamine + Phosphate  (periplasm)

200. UDP-N-acetyl-D-glucosamine pyrophosphohydrolase (periplasm), EC 3.6.1.45
   H2O + UDP-N-acetyl-D-glucosamine → N-Acetyl-D-glucosamine 1-phosphate + 2 H+ + UMP  (periplasm)
   Genes: k141_92_15

201. UDPgalactose pyrophosphohydrolase, EC 3.6.1.45
   H2O + UDPgalactose → Alpha-D-Galactose 1-phosphate + 2 H+ + UMP  (periplasm)
   Genes: k141_92_15

202. D-galactose 1-phosphatase, EC 3.1.3.94
   Alpha-D-Galactose 1-phosphate + H2O → D-Galactose + Phosphate  (periplasm)
   Genes: k141_88_24

203. UDPglucose pyrophosphohydrolase, EC 3.6.1.45, 3.6.1.8, 3.6.1.9
   H2O + UDPglucose → D-Glucose 1-phosphate + 2 H+ + UMP  (periplasm)
   Genes: k141_92_15

204. UDP-D-glucuronate pyrophosphohydrolase (periplasm)
   H2O + UDP-D-glucuronate → D-Glucuronate 1-phosphate + 2 H+ + UMP  (periplasm)
   Genes: k141_92_15

205. Uridine hydrolase, EC 3.2.2.3
   H2O + Uridine → D-Ribose + Uracil  (cytosol)
   Genes: k141_131_85 or k141_66_90 or k141_68_383

206. Acyl-CoA dehydrogenase (pentanoyl-CoA)
   FAD + Pentanoyl-CoA ⇌ FADH2 + Pent-2-enoyl-CoA  (cytosol)
   Genes: k141_123_23 or k141_66_81

207. Xylose isomerase, EC 5.3.1.5
   D-Xylose ⇌ D-Xylulose  (cytosol)
   Genes: k141_41_30

208. Xylulokinase, EC 2.7.1.17
   ATP + D-Xylulose → ADP + H+ + D-Xylulose 5-phosphate  (cytosol)
   Genes: k141_41_29 or k141_66_59

209. Gamma-glutamyl-gamma aminobutyric acid dehydrogenase, EC 1.2.1.-
   Gamma-glutamyl-gamma-butyraldehyde + H2O + NADP+ ⇌ Gamma-glutamyl-gamma aminobutyric acid + 2 H+ + NADPH  (cytosol)
   Genes: k141_110_154

210. Gamma-glutamyl-gamma-aminobutyric acid hydrolase, EC 3.5.1.94
   Gamma-glutamyl-gamma aminobutyric acid + H2O → 4-Aminobutanoate + L-Glutamate  (cytosol)
   Genes: k141_110_152

211. Gamma glutamyl putrescine synthase, EC 6.3.1.11
   ATP + L-Glutamate + Putrescine → ADP + Gamma-glutamyl-putrescine + H+ + Phosphate  (cytosol)
   Genes: k141_110_151

212. Gamma glutamyl putrescine oxidase
   Gamma-glutamyl-putrescine + H2O + O2 → Gamma-glutamyl-gamma-butyraldehyde + Hydrogen peroxide + Ammonium  (cytosol)
   Genes: k141_110_155

Subsystem: Alternate Carbon Metabolism